Ubiquinone and other terpenoid-quinone biosynthesis in an organism or community that the file does not name
Subsystem of tarmodelspmobe (hongzhonglu/AlphaGEM), a genome-scale metabolic model of an organism or community that the file does not name. It holds 11 reactions and 11 genes.

1. 2-hexaprenyl-6-methoxyphenol monooxygenase (r_0022), EC 1.14.13.-, 2.1.1.114, 2.1.1.201, 2.1.1.64, 2.7.-.-
   2-hexaprenyl-6-methoxyphenol + oxygen → 2-hexaprenyl-6-methoxy-1,4-benzoquinone + H2O  (mitochondrion)
   Genes: (O94453 and Q9Y7Z9 and O13850 and O14138 and O74421 and O74826) or (O94453 and Q9Y7Z9 and O13850 and P87230 and O74421 and O74826)
   Evidence: PMID 15792955

2. 2-hexaprenyl-6-methoxy-1,4-benzoquinone methyltransferase (r_0021), EC 1.14.13.-, 2.1.1.114, 2.1.1.201, 2.1.1.64, 2.7.-.-
   2-hexaprenyl-6-methoxy-1,4-benzoquinone + S-adenosyl-L-methionine → 2-hexaprenyl-6-methoxy-3-methyl-1,4-benzoquinone + H+ + S-adenosyl-L-homocysteine  (mitochondrion)
   Genes: (O94453 and Q9Y7Z9 and O13850 and O14138 and O74421 and O74826) or (O94453 and Q9Y7Z9 and O13850 and P87230 and O74421 and O74826)
   Evidence: PMID 15792955

3. quinone oxidoreductase (r_0963), EC 1.14.13.-, 2.1.1.114, 2.1.1.201, 2.1.1.64, 2.7.-.-
   2-hexaprenyl-6-methoxy-3-methyl-1,4-benzoquinone + H+ + NADH + oxygen → 2-hexaprenyl-5-hydroxy-6-methoxy-3-methyl-1,4-benzoquinone + H2O + NAD  (mitochondrion)
   Genes: (O94453 and Q9Y7Z9 and O13850 and O14138 and O74421 and O74826) or (O94453 and Q9Y7Z9 and O13850 and P87230 and O74421 and O74826)

4. hexaprenyldihydroxybenzoate methyltransferase (r_0532), EC 1.14.13.-, 2.1.1.114, 2.1.1.201, 2.1.1.64, 2.7.-.-
   2-hexaprenyl-5-hydroxy-6-methoxy-3-methyl-1,4-benzoquinone + H+ + S-adenosyl-L-methionine → S-adenosyl-L-homocysteine + ubiquinol-6  (mitochondrion)
   Genes: (O94453 and Q9Y7Z9 and O13850 and O14138 and O74421 and O74826) or (O94453 and Q9Y7Z9 and O13850 and P87230 and O74421 and O74826)

5. 3-hexaprenyl-4,5-dihydroxybenzoate hydroxylase (r_0043)
   3-hexaprenyl-4-hydroxybenzoic acid + 0.5 oxygen → 3-hexaprenyl-4,5-dihydroxybenzoic acid  (cytosol)
   Genes: unknown gene
   Evidence: PMID 15792955

6. 4-hydroxybenzoate formation (r_0070)
   4-hydroxybenzoyl-CoA + H2O → 4-hydroxybenzoate + coenzyme A + H+  (mitochondrion)
   Evidence: PMID 11583838

7. hydroxybenzoate octaprenyltransferase (r_0555), EC 2.5.1.39
   4-hydroxybenzoate + hexaprenyl diphosphate → 3-hexaprenyl-4-hydroxybenzoic acid + diphosphate  (mitochondrion)
   Genes: Q10252

8. geranylgeranyltranstransferase (r_0461)
   geranylgeranyl diphosphate + isopentenyl diphosphate → diphosphate + pentaprenyl diphosphate  (cytosol)
   Evidence: PMID 15792955

9. S-adenosyl-L-methionine:3-hexaprenyl-4,5-dihydroxylate O-methyltransferase (r_0985), EC 1.14.13.-, 2.1.1.114, 2.1.1.201, 2.1.1.64, 2.7.-.-
   3-hexaprenyl-4,5-dihydroxybenzoic acid + S-adenosyl-L-methionine → 3-hexaprenyl-4-hydroxy-5-methoxybenzoic acid + H+ + S-adenosyl-L-homocysteine  (mitochondrion)
   Genes: (O94453 and Q9Y7Z9 and O13850 and O14138 and O74421 and O74826) or (O94453 and Q9Y7Z9 and O13850 and P87230 and O74421 and O74826)
   Evidence: PMID 15792955

10. chorismate pyruvate lyase (r_1685)
   chorismate → 4-hydroxybenzoate + pyruvate  (cytosol)

11. NADPH2:quinone oxidoreductase (r_4158), EC 1.6.5.5
   H+ + NADPH + 2 quinone ⇌ NADP(+) + 2 1,4-benzosemiquinone  (cytosol)
   Genes: P78870 or Q9P6I8 or O74489
   Note: added after new annotation (PR #142)